Nucleotide interconversion in Escherichia coli O104 H4 str TY 2482
Subsystem of AGORA2 Escherichia coli O104 H4 str TY 2482, a genome-scale metabolic model of Escherichia coli O104 H4 str TY 2482, version 2.01. It holds 77 reactions and 48 genes.

1. 2,3-Cyclic UMP 3-nucleotidohydrolase (23PDE2), EC 3.1.4.16
   2,3-cyclic UMP(1-) + H2O → 3-UMP(2-) + H+  (cytosol)
   Genes: ECTY_RS0104825

2. 2,3-Cyclic CMP 3-nucleotidohydrolase (23PDE4), EC 3.1.4.16
   2,3-Cyclic CMP + H2O → 3-cmp + H+  (cytosol)
   Genes: ECTY_RS0104825

3. 2,3-Cyclic AMP 3-nucleotidohydrolase (23PDE7), EC 3.1.4.16
   2,3-Cyclic AMP + H2O → 3-AMP(2-) + H+  (cytosol)
   Genes: ECTY_RS0104825

4. 2,3-Cyclic GMP 3-nucleotidohydrolase (23PDE9), EC 3.1.4.16
   2,3-Cyclic GMP + H2O → 3-GMP + H+  (cytosol)
   Genes: ECTY_RS0104825

5. Adenylate Kinase (ADK1), EC 2.7.4.3
   AMP + ATP ⇌ 2 ADP  (cytosol)
   Genes: 1038844.18.4534_17.peg

6. adenylate kinase (Inorganic triphosphate) (ADK2), EC 2.7.4.3
   AMP + triphosphate(5-) ⇌ ADP + Diphosphate  (cytosol)
   Genes: ECTY_RS0124030

7. Adentylate Kinase (GTP) (ADK3), EC 2.7.4.10, 2.7.4.4
   AMP + GTP ⇌ ADP + GDP  (cytosol)
   Genes: 1038844.18.4534_17.peg

8. Adenylate Cyclase (ADNCYC), EC 4.6.1.1
   ATP → 3,5-cyclic AMP(1-) + Diphosphate  (cytosol)
   Genes: (ECTY_RS0100805 or ECTY_RS0102155) or (ECTY_RS0102155 or ECTY_RS0100805)

9. ADPribose Diphosphatase (ADPRDP), EC 3.6.1.13
   ADPribose + H2O → AMP + 2 H+ + alpha-D-Ribose 5-phosphate  (cytosol)
   Genes: ECTY_RS0100710

10. AMP nucleosidase (AMPN), EC 3.2.2.4
   AMP + H2O → Adenine + alpha-D-Ribose 5-phosphate  (cytosol)
   Genes: ECTY_RS0120690

11. adenine deaminase (ADD), EC 3.5.4.2
   Adenine + H2O + H+ → Hypoxanthine + Ammonium  (cytosol)
   Genes: ECTY_RS0101445

12. hypoxanthine dehydrogenase (HXAND), EC 1.17.1.4
   H2O + Hypoxanthine + NAD+ → H+ + NADH + Xanthine  (cytosol)
   Genes: ECTY_RS0124955 or ECTY_RS0103745 or ECTY_RS0103750 or ECTY_RS0103755

13. Purine-Nucleoside Phosphorylase (Xanthosine) (PUNP7), EC 2.4.2.-, 2.4.2.1
   phosphate + xanthosine ⇌ alpha-D-Ribose 1-phosphate + Xanthine  (cytosol)
   Genes: ECTY_RS0126515 or ECTY_RS0121785

14. Purine-Nucleoside Phosphorylase (Adenosine) (PUNP1), EC 2.4.2.1
   Adenosine + phosphate ⇌ Adenine + alpha-D-Ribose 1-phosphate  (cytosol)
   Genes: ECTY_RS0126515 or ECTY_RS0121785

15. Ap4A hydrolase (AP4AH), EC 3.6.1.41
   P(1),P(4)-bis(5-adenosyl) tetraphosphate(4-) + H2O → 2 ADP + 2 H+  (cytosol)
   Genes: ECTY_RS0126195

16. 3, 5-Bisphosphate Nucleotidase (BPNT), EC 3.1.3.7, 3.1.3.97
   H2O + adenosine 3,5-bismonophosphate(4-) → AMP + phosphate  (cytosol)
   Genes: ECTY_RS0104820

17. ATPcytidine 5-Phosphotransferase (CYTDK1), EC 2.7.1.213, 2.7.1.48
   ATP + Cytidine → ADP + CMP + H+  (cytosol)
   Genes: ECTY_RS0123540

18. cytidine kinase (GTP) (CYTDK2), EC 2.7.1.213, 2.7.1.48
   Cytidine + GTP → CMP + GDP + H+  (cytosol)
   Genes: ECTY_RS0123540

19. Cytidylate Kinase (CMP) (CYTK1), EC 2.7.4.14, 2.7.4.25
   ATP + CMP ⇌ ADP + CDP  (cytosol)
   Genes: ECTY_RS0109330

20. adenylate kinase (CTP) (ADK5)
   AMP + CTP ⇌ ADP + CDP  (cytosol)
   Genes: 1038844.18.4534_17.peg

21. Nucleoside-Diphosphate Kinase (ATP:CDP) (NDPK3), EC 2.7.4.6
   ATP + CDP ⇌ ADP + CTP  (cytosol)
   Genes: ECTY_RS0121250

22. dCTP deaminase (DCTPD2), EC 3.5.4.13
   CTP + H2O + H+ → Ammonium + UTP  (cytosol)
   Genes: ECTY_RS0123545

23. CTP Synthase (NH3) (CTPS1), EC 6.3.4.2
   ATP + Ammonium + UTP → ADP + CTP + 2 H+ + phosphate  (cytosol)
   Genes: ECTY_RS0103265

24. ribonucleoside-triphosphate reductase (CTP) (RNTR3), EC 1.17.4.2
   CTP + Reduced thioredoxin → dCTP + H2O + Oxidized thioredoxin  (cytosol)
   Genes: ECTY_RS0104715

25. adenylate kinase (dCTP) (ADK8)
   AMP + dCTP ⇌ ADP + dCDP  (cytosol)
   Genes: 1038844.18.4534_17.peg

26. Cytidylate Kinase (dCMP) (CYTK2), EC 2.7.4.13, 2.7.4.14, 2.7.4.25
   ATP + dCMP ⇌ ADP + dCDP  (cytosol)
   Genes: ECTY_RS0109330

27. Nucleoside-Diphosphate Kinase (ATP:dCDP) (NDPK7), EC 2.7.4.6
   ATP + dCDP ⇌ ADP + dCTP  (cytosol)
   Genes: ECTY_RS0121250

28. dCTP deaminase (DCTPD), EC 3.5.4.13
   dCTP + H2O + H+ → dUTP + Ammonium  (cytosol)
   Genes: ECTY_RS0123545

29. adenylate kinase (dUTP) (ADK11)
   AMP + dUTP ⇌ ADP + dUDP  (cytosol)
   Genes: 1038844.18.4534_17.peg

30. Nucleoside-Diphosphate Kinase (ATP:dUDP) (NDPK6), EC 2.7.4.6
   ATP + dUDP ⇌ ADP + dUTP  (cytosol)
   Genes: ECTY_RS0121250

31. UTPcytidine 5-phosphotransferase (CYTDK4), EC 2.7.1.48
   Cytidine + UTP → CMP + H+ + UDP  (cytosol)
   Genes: ECTY_RS0123540

32. Nucleoside-Diphosphate Kinase (ATP:UDP) (NDPK2), EC 2.7.4.6
   ATP + UDP ⇌ ADP + UTP  (cytosol)
   Genes: 1038844.18.1824_16.peg

33. ribonucleoside-triphosphate reductase (UTP) (RNTR4), EC 1.17.4.2
   Reduced thioredoxin + UTP → dUTP + H2O + Oxidized thioredoxin  (cytosol)
   Genes: ECTY_RS0104715

34. Uridine triphosphate:AMP phosphotransferase (UTPATPT), EC 2.7.4.10
   AMP + UTP ⇌ ADP + UDP  (cytosol)
   Genes: 1038844.18.4534_17.peg

35. Ribonucleoside-Diphosphate Reductase (CDP) (RNDR3), EC 1.17.4.1
   CDP + Reduced thioredoxin → dCDP + H2O + Oxidized thioredoxin  (cytosol)
   Genes: ECTY_RS0122745 or (ECTY_RS0102695 and ECTY_RS0102690 and ECTY_RS0102700) or ECTY_RS0122750

36. Deoxyguanylate Kinase (dGMP:ATP) (DGK1), EC 2.7.4.12, 2.7.4.13, 2.7.4.8
   ATP + dGMP ⇌ ADP + dGDP  (cytosol)
   Genes: ECTY_RS0116720 or ECTY_RS0109985

37. adenylate kinase (dGTP) (ADK9)
   AMP + dGTP ⇌ ADP + dGDP  (cytosol)
   Genes: 1038844.18.4534_17.peg

38. Nucleoside-Diphosphate Kinase (ATP:dGDP) (NDPK5), EC 2.7.4.6
   ATP + dGDP ⇌ ADP + dGTP  (cytosol)
   Genes: ECTY_RS0121250

39. Deoxyuridine Kinase (ATP:Deoxyuridine) (DURIK1), EC 2.7.1.145, 2.7.1.21
   ATP + Deoxyuridine → ADP + dUMP + H+  (cytosol)
   Genes: ECTY_RS0106310

40. Thymidylate Synthase (TMDS), EC 2.1.1.45
   dUMP + 5,10-Methylenetetrahydrofolate → 7,8-Dihydrofolate + dTMP  (cytosol)
   Genes: 1038844.18.2128_20.peg

41. DTMP Kinase (DTMPK), EC 2.7.4.12, 2.7.4.13, 2.7.4.9
   ATP + dTMP → ADP + dTDP  (cytosol)
   Genes: ECTY_RS0105705

42. adenylate kinase (dTTP) (ADK10)
   AMP + dTTP ⇌ ADP + dTDP  (cytosol)
   Genes: 1038844.18.4534_17.peg

43. Nucleoside-Diphosphate Kinase (ATP:dTDP) (NDPK4), EC 2.7.4.6
   ATP + dTDP ⇌ ADP + dTTP  (cytosol)
   Genes: ECTY_RS0121250

44. Deoxyuridine Phosphorylase (DURIPP), EC 2.4.2.1, 2.4.2.2, 2.4.2.3, 2.4.2.4
   Deoxyuridine + phosphate ⇌ 2-Deoxy-D-ribose 1-phosphate + uracil  (cytosol)
   Genes: ECTY_RS0126515

45. guanosine-5-triphosphate,3-diphosphate diphosphatase (GTPDPDP), EC 3.6.1.40
   Guanosine 3-diphosphate 5-triphosphate + H2O → H+ + phosphate + Guanosine 3,5-bis(diphosphate)  (cytosol)
   Genes: ECTY_RS0102015

46. guanosine-3,5-bis(diphosphate) 3-diphosphatase (PPGPPDP), EC 3.1.7.2
   H2O + Guanosine 3,5-bis(diphosphate) → GDP + Diphosphate  (cytosol)
   Genes: ECTY_RS0103285 or ECTY_RS0109995

47. Inosine hydrolase (INSH), EC 3.2.2.8
   H2O + Inosine → Hypoxanthine + D-ribose  (cytosol)
   Genes: ECTY_RS0126295 or ECTY_RS0123080

48. Nucleoside-Diphosphate Kinase (ATP:GDP) (NDPK1), EC 2.7.4.6
   ATP + GDP ⇌ ADP + GTP  (cytosol)
   Genes: ECTY_RS0121250

49. 5-Nucleotidase (dAMP) (NTD6), EC 3.1.3.5, 3.1.3.89
   dAMP(2-) + H2O → 2-deoxyadenosine + phosphate  (cytosol)
   Genes: ECTY_RS0124000

50. Deoxyadenosine Deaminase (DADA), EC 3.5.4.4
   2-deoxyadenosine + H2O + H+ → Deoxyinosine + Ammonium  (cytosol)
   Genes: ECTY_RS0118200

51. 5-Nucleotidase (AMP) (NTD7), EC 3.1.3.5
   AMP + H2O → Adenosine + phosphate  (cytosol)
   Genes: ECTY_RS0124000

52. 5-Nucleotidase (dGMP) (NTD8), EC 3.1.3.5, 3.1.3.89
   dGMP + H2O → Deoxyguanosine + phosphate  (cytosol)
   Genes: ECTY_RS0124000

53. Ribonucleoside-Diphosphate Reductase (ADP) (RNDR1), EC 1.17.4.1
   ADP + Reduced thioredoxin → dADP + H2O + Oxidized thioredoxin  (cytosol)
   Genes: ECTY_RS0122745 or (ECTY_RS0102690 and ECTY_RS0102695 and ECTY_RS0102700) or ECTY_RS0122750

54. adenylate kinase (dATP) (ADK7)
   AMP + dATP ⇌ ADP + dADP  (cytosol)
   Genes: 1038844.18.4534_17.peg

55. guanylate kinase (GMPdATP) (GK2), EC 2.7.4.8
   dATP + GMP ⇌ dADP + GDP  (cytosol)
   Genes: ECTY_RS0109985 or ECTY_RS0116720

56. Nucleoside-Diphosphate Kinase (ATP:dADP) (NDPK8), EC 2.7.4.6
   ATP + dADP ⇌ ADP + dATP  (cytosol)
   Genes: ECTY_RS0121250

57. ATP:AMP Phosphotransferase Ec:2.7.4.11 (r0345)
   ATP + dAMP(2-) ⇌ ADP + dADP  (cytosol)
   Genes: ECTY_RS0124030

58. Ribonucleoside-Diphosphate Reductase (GDP) (RNDR2), EC 1.17.4.1
   GDP + Reduced thioredoxin → dGDP + H2O + Oxidized thioredoxin  (cytosol)
   Genes: ECTY_RS0122745 or (ECTY_RS0102695 and ECTY_RS0102690 and ECTY_RS0102700) or ECTY_RS0122750

59. Ribonucleoside-Diphosphate Reductase (UDP) (RNDR4), EC 1.17.4.1
   Reduced thioredoxin + UDP → dUDP + H2O + Oxidized thioredoxin  (cytosol)
   Genes: ECTY_RS0122745 or (ECTY_RS0102700 and ECTY_RS0102695 and ECTY_RS0102690) or ECTY_RS0122750

60. ribonucleoside-triphosphate reductase (ATP) (RNTR1), EC 1.17.4.2
   ATP + Reduced thioredoxin → dATP + H2O + Oxidized thioredoxin  (cytosol)
   Genes: ECTY_RS0104715

61. ribonucleoside-triphosphate reductase (GTP) (RNTR2), EC 1.17.4.2
   GTP + Reduced thioredoxin → dGTP + H2O + Oxidized thioredoxin  (cytosol)
   Genes: ECTY_RS0104715

62. Sulfate Adenylyltransferase (SADT), EC 2.7.7.4
   ATP + H+ + sulfate → 5-adenylyl sulfate(2-) + Diphosphate  (cytosol)
   Genes: 1038844.18.2043_9.peg or 1038844.18.2044_10.peg

63. Adenylyl-Sulfate Kinase (ADSK), EC 2.7.1.25
   5-adenylyl sulfate(2-) + ATP → ADP + H+ + Phosphoadenosine phosphosulfate  (cytosol)
   Genes: 1038844.18.2042.peg

64. Thymidine Kinase (ATP:Thymidine) (TMDK1), EC 2.7.1.145, 2.7.1.21
   ATP + Thymidine → ADP + dTMP + H+  (cytosol)
   Genes: ECTY_RS0106310

65. UMP Kinase (UMPK), EC 2.7.4.14, 2.7.4.22, 2.7.4.4
   ATP + UMP ⇌ ADP + UDP  (cytosol)

66. Adenylosuccinate Synthase (ADSS), EC 6.3.4.4
   L-aspartate + GTP + IMP → N6-(1,2-Dicarboxyethyl)-AMP + GDP + 2 H+ + phosphate  (cytosol)
   Genes: 1038844.18.3761.peg

67. ITPcytidine 5-phosphotransferase (CYTDK3), EC 2.7.4.14
   Cytidine + ITP(3-) → CMP + H+ + IDP(3-)  (cytosol)
   Genes: ECTY_RS0109330

68. Nucleoside-Diphosphate Kinase (ATP:IDP) (NDPK9), EC 2.7.4.6
   ATP + IDP(3-) ⇌ ADP + ITP(3-)  (cytosol)
   Genes: ECTY_RS0121250

69. Guanylate Kinase (GMP:ATP) (GK1), EC 2.7.4.8
   ATP + GMP ⇌ ADP + GDP  (cytosol)
   Genes: ECTY_RS0116720 or ECTY_RS0109985

70. GMP Reductase (GMPR), EC 1.7.1.7
   GMP + 2 H+ + NADPH → IMP + NADP+ + Ammonium  (cytosol)
   Genes: 1038844.18.4130.peg

71. IMP Dehydrogenase (IMPD), EC 1.1.1.205
   H2O + IMP + NAD+ → H+ + NADH + Xanthosine 5-phosphate  (cytosol)
   Genes: 1038844.18.1813_19.peg

72. GMP Synthase (GMPS2), EC 6.3.5.2
   ATP + L-glutamine + H2O + Xanthosine 5-phosphate → AMP + L-glutamate + GMP + 2 H+ + Diphosphate  (cytosol)
   Genes: 1038844.18.1814_17.peg

73. 5-Nucleotidase (GMP) (NTD9), EC 3.1.3.5
   GMP + H2O → Guanosine + phosphate  (cytosol)
   Genes: ECTY_RS0124000

74. Guanosine ribohydrolase (GNNUC), EC 3.2.2.1
   Guanosine + H2O → Guanine + D-ribose  (cytosol)
   Genes: ECTY_RS0123080 or ECTY_RS0126295

75. guanosine kinase (GSNK), EC 2.7.1.73
   ATP + Guanosine → ADP + GMP + H+  (cytosol)
   Genes: ECTY_RS0124015

76. 5-Nucleotidase (XMP) (NTD10), EC 3.1.3.5
   H2O + Xanthosine 5-phosphate → phosphate + xanthosine  (cytosol)
   Genes: ECTY_RS0124000

77. Xanthosine hydrolase (XTSNH), EC 3.2.2.8
   H2O + xanthosine → D-ribose + Xanthine  (cytosol)
   Genes: ECTY_RS0123080 or ECTY_RS0126295

Genes: ECTY_RS0104825, ECTY_RS0101445, 1038844.18.4534_17.peg, ECTY_RS0124030, ECTY_RS0100805, ECTY_RS0102155, ECTY_RS0100710, 1038844.18.2042.peg, 1038844.18.3761.peg, ECTY_RS0120690, ECTY_RS0126195, ECTY_RS0104820, ECTY_RS0103265, ECTY_RS0123540, ECTY_RS0109330, ECTY_RS0118200, ECTY_RS0123545, ECTY_RS0116720, ECTY_RS0109985, ECTY_RS0105705, ECTY_RS0106310, ECTY_RS0126515, 1038844.18.4130.peg, 1038844.18.1814_17.peg, ECTY_RS0123080, ECTY_RS0126295, ECTY_RS0124015, ECTY_RS0102015, ECTY_RS0124955, ECTY_RS0103745, ECTY_RS0103750, ECTY_RS0103755, 1038844.18.1813_19.peg, ECTY_RS0121250, 1038844.18.1824_16.peg, ECTY_RS0124000, ECTY_RS0103285, ECTY_RS0109995, ECTY_RS0121785, ECTY_RS0122745, ECTY_RS0102690, ECTY_RS0102695, ECTY_RS0102700, ECTY_RS0122750, ECTY_RS0104715, 1038844.18.2043_9.peg, 1038844.18.2044_10.peg, 1038844.18.2128_20.peg